Lactobacillus plantarum strain FlyG20.2.6 (Tjmoutinho/Lactobacillus): Glycine, serine and threonine metabolism
Organism: Lactiplantibacillus plantarum
21 reactions and 28 genes.
The model file names no subsystems; reactions are grouped by the subsystem or pathway that their identifiers have in BiGG, VMH, KEGG or MetaCyc, so a group may be only a fragment of its pathway.

1. ATP:L-aspartate 4-phosphotransferase, EC 2.7.2.4
   ATP + L-Aspartate ⇌ ADP + 4-Phospho-L-aspartate  (cytosol)
   Genes: (1590_._609_._peg_._1320 or 1590_._609_._peg_._73) or 1590_._609_._peg_._770

2. L-Aspartate-4-semialdehyde:NADP+ oxidoreductase (phosphorylating), EC 1.2.1.11
   NADPH + H+ + 4-Phospho-L-aspartate → NADP + Phosphate + L-Aspartate4-semialdehyde  (cytosol)
   Genes: 1590_._609_._peg_._2243 or 1590_._609_._peg_._2243

3. L-Homoserine:NAD+ oxidoreductase, EC 1.1.1.3
   NAD + L-Homoserine ⇌ NADH + H+ + L-Aspartate4-semialdehyde  (cytosol)
   Genes: (1590_._609_._peg_._2211 or 1590_._609_._peg_._997) or (1590_._609_._peg_._2211 or 1590_._609_._peg_._997)

4. L-Homoserine:NADP+ oxidoreductase, EC 1.1.1.3
   NADP + L-Homoserine ⇌ NADPH + H+ + L-Aspartate4-semialdehyde  (cytosol)
   Genes: (1590_._609_._peg_._2211 or 1590_._609_._peg_._997) or (1590_._609_._peg_._2211 or 1590_._609_._peg_._997)

5. ATP:(R)-glycerate 3-phosphotransferase, EC 2.7.1.31
   ATP + Glycerate ⇌ ADP + H+ + 3-Phosphoglycerate  (cytosol)
   Genes: 1590_._609_._peg_._2696

6. 3-Phospho-D-glycerate:NAD+ 2-oxidoreductase, EC 1.1.1.95
   NAD + 3-Phosphoglycerate ⇌ NADH + H+ + 3-Phosphonooxypyruvate  (cytosol)
   Genes: 1590_._609_._peg_._2422 or 1590_._609_._peg_._476

7. 3-Phosphoserine:2-oxoglutarate aminotransferase, EC 2.6.1.52
   2-Oxoglutarate + phosphoserine ⇌ L-Glutamate + 3-Phosphonooxypyruvate  (cytosol)
   Genes: 1590_._609_._peg_._477

8. D-Glycerate:NADP+ 2-oxidoreductase, EC 1.1.1.79, 1.1.1.81
   NADP + Glycerate ⇌ NADPH + H+ + Hydroxypyruvate  (cytosol)
   Genes: 1590_._609_._peg_._1141 or 1590_._609_._peg_._1141

9. D-Glycerate:NAD+ 2-oxidoreductase, EC 1.1.1.26, 1.1.1.29, 1.1.1.81
   NAD + Glycerate ⇌ NADH + H+ + Hydroxypyruvate  (cytosol)
   Genes: 1590_._609_._peg_._1141 or 1590_._609_._peg_._1141 or 1590_._609_._peg_._1141

10. ATP:L-homoserine O-phosphotransferase, EC 2.7.1.39
   ATP + L-Homoserine ⇌ ADP + H+ + O-Phospho-L-homoserine  (cytosol)
   Genes: 1590_._609_._peg_._998

11. O-phospho-L-homoserine phosphate-lyase (adding water;L-threonine-forming), EC 4.2.3.1, 4.2.99.2
   H2O + O-Phospho-L-homoserine → Phosphate + L-Threonine  (cytosol)
   Genes: 1590_._609_._peg_._2393

12. L-Arginine:glycine amidinotransferase, EC 2.1.4.1
   Glycine + L-Arginine ⇌ Ornithine + Glycocyamine  (cytosol)
   Genes: 1590_._609_._peg_._2610

13. rxn12191, EC 1.1.1.-, 1.1.1.1
   NADP + Choline ⇌ NADPH + H+ + Betaine aldehyde  (cytosol)
   Genes: 1590_._609_._peg_._1943 or 1590_._609_._peg_._273 or 1590_._609_._peg_._3130 or 1590_._609_._peg_._593 or 1590_._609_._peg_._898

14. choline dehydrogenase, EC 1.1.1.1
   NAD + Choline ⇌ NADH + H+ + Betaine aldehyde  (cytosol)
   Genes: 1590_._609_._peg_._1943 or 1590_._609_._peg_._273 or 1590_._609_._peg_._3130 or 1590_._609_._peg_._593 or 1590_._609_._peg_._898

15. L-cystathionine cysteine-lyase (deaminating; 2-oxobutanoate-forming), EC 4.4.1.1
   H2O + Cystathionine → NH3 + L-Cysteine + 2-Oxobutyrate  (cytosol)
   Genes: 1590_._609_._peg_._517

16. L-serine hydro-lyase (adding hydrogen sulfide, L-cysteine-forming), EC 4.2.1.22
   L-Serine + H+ + H2S ⇌ H2O + L-Cysteine  (cytosol)
   Genes: 1590_._609_._peg_._518

17. D-serine ammonia-lyase, EC 4.3.1.18
   D-Serine → NH3 + Pyruvate  (cytosol)
   Genes: 1590_._609_._peg_._2409

18. L-serine ammonia-lyase, EC 4.2.1.13, 4.3.1.17, 4.3.1.19
   L-Serine → NH3 + Pyruvate  (cytosol)
   Genes: 1590_._609_._peg_._740 and 1590_._609_._peg_._741

19. 5,10-Methylenetetrahydrofolate:glycine hydroxymethyltransferase, EC 2.1.2.1
   H2O + Glycine + 5-10-Methylenetetrahydrofolate ⇌ L-Serine + Tetrahydrofolate  (cytosol)
   Genes: 1590_._609_._peg_._141

20. L-serine hydro-lyase [adding 1-C-(indol-3-yl)glycerol 3-phosphate; L-tryptophan and glyceraldehyde-3-phosphate-forming], EC 4.2.1.20
   L-Serine + Indoleglycerol phosphate → H2O + L-Tryptophan + Glyceraldehyde3-phosphate  (cytosol)
   Genes: 1590_._609_._peg_._1949 and 1590_._609_._peg_._1950

21. S-aminomethyldihydrolipoylprotein:(6S)-tetrahydrofolate aminomethyltransferase (ammonia-forming), EC 2.1.2.10
   Tetrahydrofolate + S-Aminomethyldihydrolipoylprotein → NH3 + 5-10-Methylenetetrahydrofolate + Dihydrolipolprotein  (cytosol)
   Genes: 1590_._609_._peg_._2358